One subsystem of blankName (saracardoso/Metabolic_Models), a genome-scale metabolic model of Homo sapiens: 19 reactions and 33 genes.

1. MAR07197
   [protein] + serine → [protein]-L-serine + H2O  (cytosol) Closed in the default model.

2. MAR07436, EC 2.4.1.41
   [protein]-L-serine + UDP-N-acetyl-D-galactosamine → H+ + Tn-antigen + UDP  (Golgi apparatus)
   Genes: GALNT16 or GALNTL5 or GALNT7 or GALNT18 or GALNT3 or GALNT12 or GALNT8 or GALNT15 or GALNT5 or GALNT6 or GALNT1 or GALNT2 or GALNT13 or GALNT14 or GALNT10 or GALNTL6 or GALNT11 or GALNT9 or GALNT17 or GALNT4 or POC1B-GALNT4

3. MAR07174, EC 2.4.1.147
   Tn-antigen + UDP-N-acetylglucosamine → core 3 + H+ + UDP  (Golgi apparatus)
   Genes: B3GNT6 Closed in the default model.

4. MAR07175, EC 2.4.1.148
   core 3 + UDP-N-acetylglucosamine → core 4 + H+ + UDP  (Golgi apparatus)
   Genes: GCNT3 or B3GNT6 Closed in the default model.

5. MAR07180, EC 2.4.1.102
   Tn-antigen + UDP-N-acetylglucosamine → G00031 + H+ + UDP  (Golgi apparatus)
   Genes: GCNT3 or GCNT4 or GCNT1 Closed in the default model.

6. MAR07181, EC 2.4.1.-
   G00031 + UDP-galactose → G00032 + H+ + UDP  (Golgi apparatus)
   Genes: B4GALT5 Closed in the default model.

7. MAR07183, EC 2.4.99.3
   CMP-N-acetylneuraminate + Tn-antigen → CMP + H+ + sialyl-Tn antigen  (Golgi apparatus)
   Genes: ST6GALNAC1

8. MAR07438, EC 2.4.1.122
   Tn-antigen + UDP-galactose → H+ + T-antigen + UDP  (Golgi apparatus)
   Genes: C1GALT1 or C1GALT1C1

9. MAR07171, EC 2.4.99.4
   CMP-N-acetylneuraminate + T-antigen → CMP + H+ + sialyl-T antigen  (Golgi apparatus)
   Genes: ST3GAL1 or ST3GAL4 or ST3GAL2 Closed in the default model.

10. MAR07172, EC 2.4.99.3
   CMP-N-acetylneuraminate + sialyl-T antigen → CMP + disialyl-T antigen + H+  (Golgi apparatus)
   Genes: ST6GALNAC1 Closed in the default model.

11. MAR07440, EC 2.4.1.102
   T-antigen + UDP-N-acetylglucosamine → core 2 + H+ + UDP  (Golgi apparatus)
   Genes: GCNT3 or GCNT4 or GCNT1 Closed in the default model.

12. MAR08255, EC 2.4.1.-
   core 2 + UDP-N-acetylglucosamine → glcnac-alpha-1,4-core 2 + H+ + UDP  (Golgi apparatus)
   Genes: A4GNT Closed in the default model.

13. MAR08254, EC 2.4.1.-
   T-antigen + UDP-N-acetylglucosamine → glcnac-alpha-1,4-core 1 + H+ + UDP  (Golgi apparatus)
   Genes: A4GNT

14. MAR08256
   Tn-antigen + UDP-N-acetyl-D-galactosamine → core 5 + H+ + UDP  (Golgi apparatus) Closed in the default model.

15. MAR08257
   Tn-antigen + UDP-N-acetylglucosamine → core 6 + H+ + UDP  (Golgi apparatus)
   Genes: GCNT1 Closed in the default model.

16. MAR08258
   core 6 + UDP-galactose → F1alpha + H+ + UDP  (Golgi apparatus) Closed in the default model.

17. MAR08260
   Tn-antigen + UDP-N-acetyl-D-galactosamine → core 7 + H+ + UDP  (Golgi apparatus) Closed in the default model.

18. MAR08261
   Tn-antigen + UDP-galactose → core 8 + H+ + UDP  (Golgi apparatus) Closed in the default model.

19. Galnac Transferase, Golgi Apparatus, EC 2.4.1.41
   UDP-N-acetyl-D-galactosamine + Protein-Linked Serine Or Threonine Residue (O-Glycosylation Site) → H+ + Tn-antigen + UDP  (Golgi apparatus)
   Genes: GALNT7 or GALNT3 or GALNT12 or GALNT8 or GALNT15 or GALNT5 or GALNT6 or GALNT1 or GALNT2 or GALNT13 or GALNT14 or GALNT10 or GALNT11 or GALNT9 or GALNT4
   Evidence: PMID 10767557, 12417297, 12507512, 12634319, 15147861, 9765313

Subsystem: O-glycan metabolism